One subsystem of iGD1575_refined_model (diCenzo-GC/Tn-Core), a genome-scale metabolic model of an organism or community that the file does not name: 228 reactions and 399 genes (part 1 of 3).
The model file names no subsystems; reactions are grouped by the subsystem or pathway that their identifiers have in BiGG, VMH, KEGG or MetaCyc, so a group may be only a fragment of its pathway.

1. Dipeptide transport via ABC system (met-ala), EC 3.A.1.5.-
   ATP [cytosol] + H2O [cytosol] + met-L-ala-L [extracellular space] -> H+ [cytosol] + ADP [cytosol] + met-L-ala-L [cytosol] + Phosphate [cytosol]
   Genes: (sma1379 or smb21037 or smc04037 or smc02025 or smc01525 or smb20476 or smc00786 or smb20108 or sma0302 or sma1438) or (sma0108 or smc02423 or smc04288 or sma1371 or sma1647 or sma2081 or smb21644) or (sma2075 or smb21196) or (sma1646 or sma2079 or smb20479 or sma0110 or smc01529 or sma1370) or (smc02830 or smb21198)
   Note: PROTEIN_ASSOCIATION:((sma1379 or smb21037 or smc04037 or smc02025 or dppA2 or smb20476 or dppA1 or smb20108 or sma0302 or sma1438) or (sma0108 or smc02423 or smc04288 or sma1371 or sma1647 or sma2081 or smb21644) or (sma2075 or oppA) or (sma1646 or sma2079 or smb20479 or sma0110 or dppF2 or sma1370) or (smc02830 or oppC));PROTEIN_CLASS:3.A.1.5

2. L-Valine-ABC transport, EC 3.6.3.22
   ATP [cytosol] + H2O [cytosol] + L-Valine [extracellular space] -> H+ [cytosol] + ADP [cytosol] + Phosphate [cytosol] + L-Valine [cytosol]
   Genes: smc00078 or (smb20786 or smc01950 or smc03117) or (smc02358 or smb20784 or smc01948 or smc03119) or (smb20787 or smc02359 or smc00598 or smc01951) or (smc01949 or smc03120 or smc02357)
   Note: PROTEIN_ASSOCIATION:(livJ or (smb20786 or livM or smc03117) or (smc02358 or smb20784 or livF or smc03119) or (smb20787 or smc02359 or smc00598 or livH) or (livG or smc03120 or smc02357))

3. Dipeptide transport via ABC system (ala-leu), EC 3.6.3.23, 3.A.1.5.-
   ATP [cytosol] + H2O [cytosol] + Ala-Leu [extracellular space] -> H+ [cytosol] + ADP [cytosol] + Phosphate [cytosol] + Ala-Leu [cytosol]
   Genes: (sma1379 or smb21037 or smc04037 or smc02025 or smc01525 or smb20476 or smc00786 or smb20108 or sma0302 or sma1438) or (sma0108 or smc02423 or smc04288 or sma1371 or sma1647 or sma2081 or smb21644) or (sma2075 or smb21196) or (sma1646 or sma2079 or smb20479 or sma0110 or smc01529 or sma1370) or (smc02830 or smb21198)
   Note: PROTEIN_ASSOCIATION:((sma1379 or smb21037 or smc04037 or smc02025 or dppA2 or smb20476 or dppA1 or smb20108 or sma0302 or sma1438) or (sma0108 or smc02423 or smc04288 or sma1371 or sma1647 or sma2081 or smb21644) or (sma2075 or oppA) or (sma1646 or sma2079 or smb20479 or sma0110 or dppF2 or sma1370) or (smc02830 or oppC));PROTEIN_CLASS:3.A.1.5

4. Deoxyribose transport via ABC system, EC 3.6.3.17
   ATP [cytosol] + H2O [cytosol] + Thyminose [extracellular space] -> H+ [cytosol] + ADP [cytosol] + Phosphate [cytosol] + Thyminose [cytosol]
   Genes: (smb20316 or smb21345 or smb20349) and (sma1421 or smb20017 or smb20507 or sma1998 or smb20855 or smb21344 or smb20718 or sma0270 or smb20351 or smb20503 or smb20673) and (smb20486 or smb20719 or smc02452 or smb20352 or sma0198 or smc02031 or sma1424 or smc03814 or sma0271 or smb20318 or smb20125 or sma1996 or smb20903 or smb20315 or smb20672 or smb20854 or smc02019 or smb20621 or smb20929 or smb21342)
   Note: PROTEIN_ASSOCIATION:((smb20316 or smb21345 or smb20349) and (sma1421 or smb20017 or araG or sma1998 or smb20855 or smb21344 or smb20718 or sma0270 or smb20351 or smb20503 or smb20673) and (smb20486 or smb20719 or smc02452 or smb20352 or sma0198 or smc02031 or sma1424 or smc03814 or sma0271 or smb20318 or smb20125 or sma1996 or smb20903 or smb20315 or smb20672 or smb20854 or smc02019 or smb20621 or smb20929 or smb21342))

5. magnesium transport in/out via permease (no H+), EC 1.A.35.-.-
   Mg [cytosol] <-> Mg [extracellular space]
   Genes: smc00399
   Note: PROTEIN_ASSOCIATION:((corA2 or corA1) or smc01261);PROTEIN_CLASS:TC-1.A.35

6. Gly-Cys ABC transporters, EC 3.A.1.5.-
   ATP [cytosol] + H2O [cytosol] + Gly-Cys [extracellular space] -> ADP [cytosol] + Phosphate [cytosol] + Gly-Cys [cytosol]
   Genes: (sma1379 or smb21037 or smc04037 or smc02025 or smc01525 or smb20476 or smc00786 or smb20108 or sma0302 or sma1438) or (sma0108 or smc02423 or smc04288 or sma1371 or sma1647 or sma2081 or smb21644) or (sma2075 or smb21196) or (sma1646 or sma2079 or smb20479 or sma0110 or smc01529 or sma1370) or (smc02830 or smb21198)
   Note: PROTEIN_ASSOCIATION:((sma1379 or smb21037 or smc04037 or smc02025 or dppA2 or smb20476 or dppA1 or smb20108 or sma0302 or sma1438) or (sma0108 or smc02423 or smc04288 or sma1371 or sma1647 or sma2081 or smb21644) or (sma2075 or oppA) or (sma1646 or sma2079 or smb20479 or sma0110 or dppF2 or sma1370) or (smc02830 or oppC));PROTEIN_CLASS:3.A.1.5

7. NAD(P) transhydrogenase, EC 1.6.1.1
   NADH [cytosol] + NADP [cytosol] + 2 H+ [extracellular space] <-> 2 H+ [cytosol] + NAD [cytosol] + NADPH [cytosol]
   Genes: (smc03938 and (smc03950 or smc03939)) or smc00300
   Note: PROTEIN_ASSOCIATION:((pntB and (pntAa or pntAb)) or smc00300);PROTEIN_CLASS:1.6.1.1

8. L-methionine R-oxide transport via ABC system
   ATP [cytosol] + H2O [cytosol] + L-methionine R-oxide [extracellular space] -> H+ [cytosol] + ADP [cytosol] + Phosphate [cytosol] + L-methionine R-oxide [cytosol]
   Genes: smc03157 and smc03158 and smc03159
   Note: PROTEIN_ASSOCIATION:(smc03157 and smc03158 and smc03159)

9. choline transport via proton symport
   H+ [extracellular space] + Choline [extracellular space] <-> H+ [cytosol] + Choline [cytosol]
   Genes: smb20333
   Note: PROTEIN_ASSOCIATION:smb20333

10. methanesulfonate transport via ABC system
   ATP [cytosol] + H2O [cytosol] + methanesulfonate [extracellular space] -> H+ [cytosol] + ADP [cytosol] + Phosphate [cytosol] + methanesulfonate [cytosol]
   Genes: smb20569 and smb20570 and smb20571
   Note: PROTEIN_ASSOCIATION:(Smb20569 and Smb20570 and Smb20571)

11. Orthophosphate-ABC transport, EC 3.6.3.27, 3.A.1.7.-, 7.3.2.1
   ATP [cytosol] + H2O [cytosol] + Phosphate [extracellular space] <-> H+ [cytosol] + ADP [cytosol] + 2 Phosphate [cytosol]
   Genes: smc02142 and (smc02145) and smc02143 and smc02146
   Note: PROTEIN_ASSOCIATION:(pstB and (pstC or smc02145) and pstA and smc02146);PROTEIN_CLASS:TC-3.A.1.7

12. cytochrome oxidase bd (menaquinol-8: 2 protons)
   2 H+ [cytosol] + 0.5 O2 [cytosol] + Menaquinol 8 [cytosol] -> H2O [cytosol] + Menaquinone 8 [cytosol] + 2 H+ [extracellular space]
   Genes: smc02463
   Note: PROTEIN_ASSOCIATION:(cyoD or cyoA or cyoC or cyoB or fbcB or sdhC or fbcF)

13. Nitrate reductase (Menaquinol-8)
   2 H+ [cytosol] + Menaquinol 8 [cytosol] + Nitrate [cytosol] <-> H2O [cytosol] + Menaquinone 8 [cytosol] + 2 H+ [extracellular space] + Nitrite [cytosol]
   Genes: sma1236 or smb20984 or smb20986
   Note: PROTEIN_ASSOCIATION:(napA or nirB or narB)

14. nitrite transport in via proton symport
   H+ [extracellular space] + Nitrite [extracellular space] <-> H+ [cytosol] + Nitrite [cytosol]
   Genes: smb20436
   Note: PROTEIN_ASSOCIATION:smb20436

15. Gly-Try ABC transporters, EC 3.A.1.5.-
   ATP [cytosol] + H2O [cytosol] + Gly-Tyr [extracellular space] -> ADP [cytosol] + Phosphate [cytosol] + Gly-Tyr [cytosol]
   Genes: (sma1379 or smb21037 or smc04037 or smc02025 or smc01525 or smb20476 or smc00786 or smb20108 or sma0302 or sma1438) or (sma0108 or smc02423 or smc04288 or sma1371 or sma1647 or sma2081 or smb21644) or (sma2075 or smb21196) or (sma1646 or sma2079 or smb20479 or sma0110 or smc01529 or sma1370) or (smc02830 or smb21198)
   Note: PROTEIN_ASSOCIATION:((sma1379 or smb21037 or smc04037 or smc02025 or dppA2 or smb20476 or dppA1 or smb20108 or sma0302 or sma1438) or (sma0108 or smc02423 or smc04288 or sma1371 or sma1647 or sma2081 or smb21644) or (sma2075 or oppA) or (sma1646 or sma2079 or smb20479 or sma0110 or dppF2 or sma1370) or (smc02830 or oppC));PROTEIN_CLASS:3.A.1.5

16. Sulfate-ABC transport, EC 3.6.3.25
   ATP [cytosol] + H2O [cytosol] + Sulfate [extracellular space] -> H+ [cytosol] + ADP [cytosol] + Phosphate [cytosol] + Sulfate [cytosol]
   Genes: smb21132 and (smb21130 or sma2067) and (sma2069 or smb21133) and smb21131
   Note: PROTEIN_ASSOCIATION:(smb21132 and (smb21130 or cysA1) and (cysP1 or smb21133) and smb21131)

17. sulfate transport in via proton symport, EC 2.A.53.-.-
   H+ [extracellular space] + Sulfate [extracellular space] <-> H+ [cytosol] + Sulfate [cytosol]
   Genes: smb20070
   Note: PROTEIN_ASSOCIATION:(smc00476 or smb20070);PROTEIN_CLASS:TC-2.A.53

18. NADH dehydrogenase (ubiquinone-8 & 3.5 protons), EC 1.6.5.3
   4.5 H+ [cytosol] + NADH [cytosol] + Ubiquinone-8 [cytosol] <-> NAD [cytosol] + 3.5 H+ [extracellular space] + Ubiquinol-8 [cytosol]
   Genes: (smc01924) and (smc01925) and (smc01923) and (smc01927) and (smc01917) and (smc01921) and (smc01913) and (smc01922) and (smc01926) and (smc01918) and (smc01920) and (smc01914) and (smc01912) and (smc01915)
   Note: PROTEIN_ASSOCIATION:((nuoK1 or nuoK2) and (nuoL or sma1538 or sma1541) and (nuoJ or nuoJ2) and (nuoN2 or nuoN) and (nuoE1 or nuoE2 or smc01919) and (nuoH2 or nuoH) and (nuoB1 or nuoB2) and (nuoI or nuoI2) and (nuoM2 or nuoM) and (nuoF2 or nuoF1) and (nuoG1 or nuoG2) and (nuoC1 or nuoC2) and (nuoA2 or nuoA1) and (nuoD1 or nuoD2));PROTEIN_CLASS:1.6.5.3

19. fumarate transport inout via proton symport (2 H), EC 2.A.56.-.-
   2 H+ [extracellular space] + Fumarate [extracellular space] <-> 2 H+ [cytosol] + Fumarate [cytosol]
   Genes: smb20611
   Note: PROTEIN_ASSOCIATION:dctA;PROTEIN_CLASS:2.A.56

20. Spermidine-ABC transport, EC 3.6.3.31
   ATP [cytosol] + H2O [cytosol] + Spermidine [extracellular space] -> H+ [cytosol] + ADP [cytosol] + Phosphate [cytosol] + Spermidine [cytosol]
   Genes: (smc00771 or smc04393) and (smb20380 or sma0953 or sma0391 or sma0526 or smc01631 or smb20363 or smb20281 or smc01653 or sma1754) and (smb20382 or smc00772) and (smb21275 or smc01634 or smc01655 or sma1751 or smb20282) and (smc01633 or sma0952 or sma1753 or smb20283 or smc01654 or smb21274) and (smc01652 or sma1755 or smc01632 or smb21273 or smb20284) and (smc00773 or smb20381)
   Note: PROTEIN_ASSOCIATION:((potG or smc04393) and (smb20380 or sma0953 or sma0391 or sma0526 or smc01631 or smb20363 or smb20281 or smc01653 or sma1754) and (smb20382 or potH) and (potC or smc01634 or smc01655 or sma1751 or smb20282) and (smc01633 or sma0952 or sma1753 or smb20283 or smc01654 or potB) and (smc01652 or sma1755 or smc01632 or potD or smb20284) and (potI or smb20381))

21. sulfoacetate transport via ABC system
   ATP [cytosol] + H2O [cytosol] + Sulfoacetate [extracellular space] -> H+ [cytosol] + ADP [cytosol] + Phosphate [cytosol] + Sulfoacetate [cytosol]
   Genes: smb20569 and smb20570 and smb20571
   Note: PROTEIN_ASSOCIATION:(Smb20569 and Smb20570 and Smb20571)

22. EX_pro_L_e
   L-Proline [extracellular space] <-> L-Proline [cytosol]
   Genes: sma1328
   Note: PROTEIN_ASSOCIATION:sma1328

23. L-proline transport in via proton symport
   H+ [extracellular space] + L-Proline [extracellular space] <-> H+ [cytosol] + L-Proline [cytosol]
   Genes: sma1328
   Note: PROTEIN_ASSOCIATION:sma1328

24. sn-Glycerol ABC transport, EC 3.6.3.20, 7.6.2.j
   ATP [cytosol] + H2O [cytosol] + Glycerol-3-phosphate [extracellular space] -> H+ [cytosol] + ADP [cytosol] + Phosphate [cytosol] + Glycerol-3-phosphate [cytosol]
   Genes: (smc02516 or smb20418) or (smc02517 or smb20417 or smc02514) or smb20416 or (smb20419 or smc02518 or smc02519)
   Note: PROTEIN_ASSOCIATION:((smc02516 or ugpE) or (smc02517 or ugpA or smc02514) or ugpB or (ugpC or smc02518 or smc02519))

25. L-Histidine-ABC transport, EC 3.6.3.21
   ATP [cytosol] + H2O [cytosol] + L-Histidine [extracellular space] -> H+ [cytosol] + ADP [cytosol] + Phosphate [cytosol] + L-Histidine [cytosol]
   Genes: sma0492 or smc02258 or (smc00672 and smc00671 and smc00670)
   Note: PROTEIN_ASSOCIATION:(sma0492 or smc02258 or (HisX and HisY and HisZ))

26. potassium transport in via proton symport (periplasm), EC 2.A.37.-.-
   H+ [extracellular space] + K+ [extracellular space] <-> H+ [cytosol] + K+ [cytosol]
   Genes: sma1798
   Note: PROTEIN_ASSOCIATION:((trkH and sma1691 and trkA) or kup1 or kup2);PROTEIN_CLASS:2.A.37

27. Dipeptide transport via ABC system (cgly), EC 3.6.3.23, 3.A.1.5.-
   ATP [cytosol] + H2O [cytosol] + Cys-Gly [extracellular space] -> H+ [cytosol] + ADP [cytosol] + Phosphate [cytosol] + Cys-Gly [cytosol]
   Genes: (sma1379 or smb21037 or smc04037 or smc02025 or smc01525 or smb20476 or smc00786 or smb20108 or sma0302 or sma1438) or (sma0108 or smc02423 or smc04288 or sma1371 or sma1647 or sma2081 or smb21644) or (sma2075 or smb21196) or (sma1646 or sma2079 or smb20479 or sma0110 or smc01529 or sma1370) or (smc02830 or smb21198)
   Note: PROTEIN_ASSOCIATION:((sma1379 or smb21037 or smc04037 or smc02025 or dppA2 or smb20476 or dppA1 or smb20108 or sma0302 or sma1438) or (sma0108 or smc02423 or smc04288 or sma1371 or sma1647 or sma2081 or smb21644) or (sma2075 or oppA) or (sma1646 or sma2079 or smb20479 or sma0110 or dppF2 or sma1370) or (smc02830 or oppC));PROTEIN_CLASS:3.A.1.5

28. Dipeptide transport via ABC system (ala-glu), EC 3.A.1.5.-
   ATP [cytosol] + H2O [cytosol] + ala-L-glu-L [extracellular space] -> H+ [cytosol] + ADP [cytosol] + Phosphate [cytosol] + ala-L-glu-L [cytosol]
   Genes: (sma1379 or smb21037 or smc04037 or smc02025 or smc01525 or smb20476 or smc00786 or smb20108 or sma0302 or sma1438) or (sma0108 or smc02423 or smc04288 or sma1371 or sma1647 or sma2081 or smb21644) or (sma2075 or smb21196) or (sma1646 or sma2079 or smb20479 or sma0110 or smc01529 or sma1370) or (smc02830 or smb21198)
   Note: PROTEIN_ASSOCIATION:((sma1379 or smb21037 or smc04037 or smc02025 or dppA2 or smb20476 or dppA1 or smb20108 or sma0302 or sma1438) or (sma0108 or smc02423 or smc04288 or sma1371 or sma1647 or sma2081 or smb21644) or (sma2075 or oppA) or (sma1646 or sma2079 or smb20479 or sma0110 or dppF2 or sma1370) or (smc02830 or oppC));PROTEIN_CLASS:3.A.1.5

29. L-Methionine ABC transport, EC 3.6.3.22
   ATP [cytosol] + H2O [cytosol] + L-Methionine [extracellular space] -> H+ [cytosol] + ADP [cytosol] + L-Methionine [cytosol] + Phosphate [cytosol]
   Genes: smc03157 and smc03158 and smc03159
   Note: PROTEIN_ASSOCIATION:(MetQ and MetI and MetN)

30. L-methionine transport via diffusion (extracellular to periplasm)
   L-Methionine [extracellular space] <-> L-Methionine [cytosol]
   Note: PROTEIN_ASSOCIATION:

31. Xanthine ion-coupled transport, EC 2.A.40.-.-
   H+ [extracellular space] + XAN [extracellular space] <-> H+ [cytosol] + XAN [cytosol]
   Genes: smc02512 or smb20289 or smc02513
   Note: PROTEIN_ASSOCIATION:(smc02512 or smb20289 or smc02513);PROTEIN_CLASS:TC-2.A.40

32. Dipeptide transport via ABC system (gly-asp), EC 3.6.3.23
   ATP [cytosol] + H2O [cytosol] + gly-asp-L [extracellular space] -> H+ [cytosol] + ADP [cytosol] + Phosphate [cytosol] + gly-asp-L [cytosol]
   Genes: (sma1379 or smb21037 or smc04037 or smc02025 or smc01525 or smb20476 or smc00786 or smb20108 or sma0302 or sma1438) or (sma0108 or smc02423 or smc04288 or sma1371 or sma1647 or sma2081 or smb21644) or (sma2075 or smb21196) or (sma1646 or sma2079 or smb20479 or sma0110 or smc01529 or sma1370) or (smc02830 or smb21198)
   Note: PROTEIN_ASSOCIATION:((sma1379 or smb21037 or smc04037 or smc02025 or dppA2 or smb20476 or dppA1 or smb20108 or sma0302 or sma1438) or (sma0108 or smc02423 or smc04288 or sma1371 or sma1647 or sma2081 or smb21644) or (sma2075 or oppA) or (sma1646 or sma2079 or smb20479 or sma0110 or dppF2 or sma1370) or (smc02830 or oppC));PROTEIN_CLASS:3.A.1.5

33. hexanesulfonate transport via ABC system
   ATP [cytosol] + H2O [cytosol] + hexanesulfonate [extracellular space] -> H+ [cytosol] + ADP [cytosol] + Phosphate [cytosol] + hexanesulfonate [cytosol]
   Genes: smb20569 and smb20570 and smb20571
   Note: PROTEIN_ASSOCIATION:(Smb20569 and Smb20570 and Smb20571)

34. cytochrome oxidase bo3 (ubiquinol-8: 2.5 protons)
   2.5 H+ [cytosol] + 0.5 O2 [cytosol] + Ubiquinol-8 [cytosol] -> H2O [cytosol] + 2.5 H+ [extracellular space] + Ubiquinone-8 [cytosol]
   Genes: unknown genes and smc02463)
   Note: PROTEIN_ASSOCIATION:(cyoB or cyoD or (Unknown and Unknown and Unknown and Unknown and Unknown and Unknown and Unknown and fbcF and fbcB and Unknown) or cyoA or (Unknown and Unknown and Unknown and Unknown and sdhC) or cyoC)

35. cytochrome-c oxidase (H+/e- = 2), EC 1.9.3.1
   6 H+ [cytosol] + 0.5 O2 [cytosol] + 2 Cytochrome c2+ [cytosol] <-> H2O [cytosol] + 4 H+ [extracellular space] + 2 Cytochrome c3+ [cytosol]
   Genes: (smb21370 or smc00013) and smc03941 and (smc00010 or smb21370) and (smc00009 or smb20174 or smb21368)
   Note: PROTEIN_ASSOCIATION:((smb21370 or ctaE) and smc03941 and (ctaD or smb21370) and (ctaC or smb20174 or smb21368));PROTEIN_CLASS:1.9.3.1,

36. Thiosulfate-ABC transport, EC 3.6.3.25, 7.3.2.d
   ATP [cytosol] + H2O [cytosol] + H2S2O3 [extracellular space] -> H+ [cytosol] + ADP [cytosol] + H2S2O3 [cytosol] + Phosphate [cytosol]
   Genes: (sma2069 or smb21133) or (smb21130 or sma2067)
   Note: PROTEIN_ASSOCIATION:((cysP1 or smb21133) or (smb21130 or cysA1))

37. Dipeptide transport via ABC system (ala-his), EC 3.6.3.23, 3.A.1.5.-
   ATP [cytosol] + H2O [cytosol] + Ala-His [extracellular space] -> H+ [cytosol] + ADP [cytosol] + Phosphate [cytosol] + Ala-His [cytosol]
   Genes: (sma1379 or smb21037 or smc04037 or smc02025 or smc01525 or smb20476 or smc00786 or smb20108 or sma0302 or sma1438) or (sma0108 or smc02423 or smc04288 or sma1371 or sma1647 or sma2081 or smb21644) or (sma2075 or smb21196) or (sma1646 or sma2079 or smb20479 or sma0110 or smc01529 or sma1370) or (smc02830 or smb21198)
   Note: PROTEIN_ASSOCIATION:((sma1379 or smb21037 or smc04037 or smc02025 or dppA2 or smb20476 or dppA1 or smb20108 or sma0302 or sma1438) or (sma0108 or smc02423 or smc04288 or sma1371 or sma1647 or sma2081 or smb21644) or (sma2075 or oppA) or (sma1646 or sma2079 or smb20479 or sma0110 or dppF2 or sma1370) or (smc02830 or oppC));PROTEIN_CLASS:3.A.1.5

38. Gly-Leu ABC transporters, EC 3.A.1.5.-
   ATP [cytosol] + H2O [cytosol] + Gly-Leu [extracellular space] -> ADP [cytosol] + Phosphate [cytosol] + Gly-Leu [cytosol]
   Genes: (sma1379 or smb21037 or smc04037 or smc02025 or smc01525 or smb20476 or smc00786 or smb20108 or sma0302 or sma1438) or (sma0108 or smc02423 or smc04288 or sma1371 or sma1647 or sma2081 or smb21644) or (sma2075 or smb21196) or (sma1646 or sma2079 or smb20479 or sma0110 or smc01529 or sma1370) or (smc02830 or smb21198)
   Note: PROTEIN_ASSOCIATION:((sma1379 or smb21037 or smc04037 or smc02025 or dppA2 or smb20476 or dppA1 or smb20108 or sma0302 or sma1438) or (sma0108 or smc02423 or smc04288 or sma1371 or sma1647 or sma2081 or smb21644) or (sma2075 or oppA) or (sma1646 or sma2079 or smb20479 or sma0110 or dppF2 or sma1370) or (smc02830 or oppC));PROTEIN_CLASS:3.A.1.5

39. L-Aspartate-ABC transport, EC 3.6.3.21
   ATP [cytosol] + H2O [cytosol] + L-Aspartate [extracellular space] -> H+ [cytosol] + ADP [cytosol] + Phosphate [cytosol] + L-Aspartate [cytosol]
   Genes: smc02121 and smc02119 and smc02118 and smc02120
   Note: PROTEIN_ASSOCIATION:(aapP and aapQ and aapJ and aapM) Closed in the default model.

40. L-aspartate transport inout via proton symport (2 H)
   2 H+ [extracellular space] + L-Aspartate [extracellular space] <-> 2 H+ [cytosol] + L-Aspartate [cytosol]
   Genes: smb20611
   Note: PROTEIN_ASSOCIATION:dctA

41. Dipeptide transport via ABC system (ala-asp), EC 3.6.3.23, 3.A.1.5.-
   ATP [cytosol] + H2O [cytosol] + ala-L-asp-L [extracellular space] -> H+ [cytosol] + ADP [cytosol] + Phosphate [cytosol] + ala-L-asp-L [cytosol]
   Genes: (sma1379 or smb21037 or smc04037 or smc02025 or smc01525 or smb20476 or smc00786 or smb20108 or sma0302 or sma1438) or (sma0108 or smc02423 or smc04288 or sma1371 or sma1647 or sma2081 or smb21644) or (sma2075 or smb21196) or (sma1646 or sma2079 or smb20479 or sma0110 or smc01529 or sma1370) or (smc02830 or smb21198)
   Note: PROTEIN_ASSOCIATION:((sma1379 or smb21037 or smc04037 or smc02025 or dppA2 or smb20476 or dppA1 or smb20108 or sma0302 or sma1438) or (sma0108 or smc02423 or smc04288 or sma1371 or sma1647 or sma2081 or smb21644) or (sma2075 or oppA) or (sma1646 or sma2079 or smb20479 or sma0110 or dppF2 or sma1370) or (smc02830 or oppC));PROTEIN_CLASS:3.A.1.5

42. Glucose dehydrogenase (ubiquinone-8 as acceptor)
   Ubiquinone-8 [cytosol] + D-Glucose [extracellular space] + H2O [extracellular space] -> H+ [extracellular space] + Ubiquinol-8 [cytosol] + GLCN [extracellular space]
   Genes: smc00110
   Note: PROTEIN_ASSOCIATION:gcd

43. maltohexaose transport via ABC system
   ATP [cytosol] + H2O [cytosol] + Maltohexaose [extracellular space] -> H+ [cytosol] + ADP [cytosol] + Phosphate [cytosol] + Maltohexaose [cytosol]
   Genes: (smb21216 or smb20661 or smb20156 or smb20328 or smb21152 or smc01980 or smb21106 or smb21460) or (smb21103 or smb21461 or smb21595 or smb20325) or (smb21104 or smb21459 or smb20326 or smb20659) or (sma0711 or smc01979 or smb21105 or smb21458 or smb20327 or smb20658)
   Note: PROTEIN_ASSOCIATION:((smb21216 or smb20661 or smb20156 or thuK or smb21152 or smc01980 or smb21106 or smb21460) or (smb21103 or smb21461 or smb21595 or thuE) or (smb21104 or smb21459 or thuF or smb20659) or (sma0711 or smc01979 or smb21105 or smb21458 or thuG or smb20658))

44. L-Proline-ABC transport, EC 3.6.3.22
   ATP [cytosol] + H2O [cytosol] + L-Proline [extracellular space] -> H+ [cytosol] + ADP [cytosol] + Phosphate [cytosol] + L-Proline [cytosol]
   Genes: (smc04439 or sma1466 or smb21146) or (sma1729 or smc04311 or smb21572 or smb20410)
   Note: PROTEIN_ASSOCIATION:((smc04439 or sma1466 or smb21146) or (proX or smc04311 or smb21572 or smb20410))

45. PIt6, EC 2.A.20.-.-
   H+ [cytosol] + Phosphate [cytosol] -> H+ [extracellular space] + Phosphate [extracellular space]
   Genes: smc00827 or smc02861
   Note: PROTEIN_ASSOCIATION:(smc00827 or pit);PROTEIN_CLASS:TC-2.A.20

46. Taurine-ABC transport, EC 3.6.3.36, 3.A.1.17.-
   ATP [cytosol] + H2O [cytosol] + Taurine [extracellular space] -> H+ [cytosol] + ADP [cytosol] + Phosphate [cytosol] + Taurine [cytosol]
   Genes: smb21527 or (smb21528 or smb20182) or smb21526 or (smb20569 and smb20570 and smb20571)
   Note: PROTEIN_ASSOCIATION:(tauB or (tauC or smb20182) or tauA or (smb20569 and smb20570 and smb20571));PROTEIN_CLASS:3.A.1.17

47. Dipeptide transport via ABC system (ala-gln), EC 3.6.3.23, 3.A.1.5.-
   ATP [cytosol] + H2O [cytosol] + Ala-Gln [extracellular space] -> H+ [cytosol] + ADP [cytosol] + Phosphate [cytosol] + Ala-Gln [cytosol]
   Genes: (sma1379 or smb21037 or smc04037 or smc02025 or smc01525 or smb20476 or smc00786 or smb20108 or sma0302 or sma1438) or (sma0108 or smc02423 or smc04288 or sma1371 or sma1647 or sma2081 or smb21644) or (sma2075 or smb21196) or (sma1646 or sma2079 or smb20479 or sma0110 or smc01529 or sma1370) or (smc02830 or smb21198)
   Note: PROTEIN_ASSOCIATION:((sma1379 or smb21037 or smc04037 or smc02025 or dppA2 or smb20476 or dppA1 or smb20108 or sma0302 or sma1438) or (sma0108 or smc02423 or smc04288 or sma1371 or sma1647 or sma2081 or smb21644) or (sma2075 or oppA) or (sma1646 or sma2079 or smb20479 or sma0110 or dppF2 or sma1370) or (smc02830 or oppC));PROTEIN_CLASS:3.A.1.5

48. L-Isoleucine-ABC transport, EC 3.6.3.22
   ATP [cytosol] + H2O [cytosol] + L-Isoleucine [extracellular space] -> H+ [cytosol] + ADP [cytosol] + Phosphate [cytosol] + L-Isoleucine [cytosol]
   Genes: smc00078 or (smb20786 or smc01950 or smc03117) or (smc02358 or smb20784 or smc01948 or smc03119) or (smc01949 or smc03120 or smc02357) or (smb20787 or smc02359 or smc00598 or smc01951)
   Note: PROTEIN_ASSOCIATION:(livJ or (smb20786 or livM or smc03117) or (smc02358 or smb20784 or livF or smc03119) or (livG or smc03120 or smc02357) or (smb20787 or smc02359 or smc00598 or livH))

49. PIt8, EC 2.A.58.-.-
   Phosphate [extracellular space] + 3 Na+ [extracellular space] <-> Phosphate [cytosol] + 3 Na+ [cytosol]
   Genes: smc00233
   Note: PROTEIN_ASSOCIATION:(smb20153 or smc00233 or smb21536);PROTEIN_CLASS:TC-2.A.58

50. D-Glucose-ABC transport, EC 7.5.2.-
   ATP [cytosol] + H2O [cytosol] + D-Glucose [extracellular space] -> H+ [cytosol] + ADP [cytosol] + Phosphate [cytosol] + D-Glucose [cytosol]
   Genes: smb20231 and smb20232 and smb20233 and smb20235
   Note: PROTEIN_ASSOCIATION:((smb20155 and smb20156 and smb20157 and smb20158) or (smc02471 and smc02472 and smc02473 and smc02474) or (smb20231 and smb20232 and smb20233 and smb20235))

51. Ammonia transport via diffusion
   NH3 [extracellular space] <-> NH3 [cytosol]
   Genes: smc03807
   Note: PROTEIN_ASSOCIATION:amtB

52. Betaine-ABC transport, EC 3.A.1.12.-
   ATP [cytosol] + H2O [cytosol] + BET [extracellular space] -> H+ [cytosol] + ADP [cytosol] + Phosphate [cytosol] + BET [cytosol]
   Genes: (smc04439 or sma1466 or smb21146) or (sma1729 or smc04311 or smb21572 or smb20410)
   Note: PROTEIN_ASSOCIATION:((smc04439 or sma1466 or smb21146) or (proX or smc04311 or smb21572 or smb20410));PROTEIN_CLASS:3.A.1.12

53. L-Leucine-ABC transport, EC 3.6.3.22
   ATP [cytosol] + H2O [cytosol] + L-Leucine [extracellular space] -> H+ [cytosol] + ADP [cytosol] + Phosphate [cytosol] + L-Leucine [cytosol]
   Genes: smc00078 or smc01946 or (smb20786 or smc01950 or smc03117) or (smc02358 or smb20784 or smc01948 or smc03119) or (smc01949 or smc03120 or smc02357) or (smb20787 or smc02359 or smc00598 or smc01951)
   Note: PROTEIN_ASSOCIATION:(livJ or livK or (smb20786 or livM or smc03117) or (smc02358 or smb20784 or livF or smc03119) or (livG or smc03120 or smc02357) or (smb20787 or smc02359 or smc00598 or livH))

Subsystem: Transport